One subsystem of phaeogem Ectocarpus sp2 MALE, a genome-scale metabolic model of Ectocarpus: 7 reactions and 48 genes.

1. ATP:citrate oxaloacetate-lyase ((pro-3S)-CH2COO- ->acetyl-CoA)
   citrate + coenzyme A + ATP => oxaloacetate + acetyl-CoA + phosphate + ADP  (cytosol)
   Genes: (Ecto_sp2_M_contig13590_2548_1 and Ecto_sp2_M_contig5824_12534_1) or (Ecto_sp2_M_contig5824_12534_1) or (Ecto_sp2_M_contig13590_2548_1)

2. (S)-malate:NAD+ oxidoreductase
   (S)-malate + NAD+ <=> oxaloacetate + NADH + H+  (cytosol)
   Genes: (Ecto_sp2_M_contig5349_11898_1) or (Ecto_sp2_M_contig249_6922_1) or (Ecto_sp2_M_contig852_15530_1) or (Ecto_sp2_M_contig2484_6907_1) or (Ecto_sp2_M_contig930_16236_1) or (Ecto_sp2_M_contig2484_6907_1 and Ecto_sp2_M_contig930_16236_1)

3. (S)-Malate hydro-lyase
   (S)-malate <=> fumarate + H2O  (cytosol)
   Genes: (Ecto_sp2_M_contig7196_14202_1) or (Ecto_sp2_M_contig680_13780_1) or (Ecto_sp2_M_contig8322_15314_1) or (Ecto_sp2_M_contig2545_7079_1)

4. FRD
   a menaquinol + fumarate <=> a menaquinone + succinate  (cytosol)
   Genes: (Ecto_sp2_M_contig9335_16264_1) or (Ecto_sp2_M_contig2917_7918_1) or (Ecto_sp2_M_contig386_9688_1)

5. Succinate:CoA ligase (ADP-forming)
   succinate + coenzyme A + ATP <=> succinyl-CoA + ADP + phosphate  (cytosol)
   Genes: (Ecto_sp2_M_contig882_15804_1) or (Ecto_sp2_M_contig75_14526_1)

6. IDH (ambiguous)
   D-threo-isocitrate + NADP+ <=> 2-oxoglutarate + CO2 + NADPH  (cytosol)
   Genes: (predicted_P_fluviatile_contig8_14676_1_vs_Ecto-sp2_M_contig3011) or (predicted_E_fasciculatus_M_contig413_12783_1_vs_Ecto-sp2_M_contig3011) or (predicted_F_mitchelliae_contig2477_6592_1_vs_Ecto-sp2_M_contig3011) or (predicted_gene_320262_vs_Ecto-sp2_M_contig3011) or (predicted_Ecto_sp5_F_contig1445_2801_1_vs_Ecto-sp2_M_contig3011) or (predicted_M_clavaeformis_F_contig2737_8984_1_vs_Ecto-sp2_M_contig3011) or (predicted_E_crouaniorum_2c_M_contig5_14032_1_vs_Ecto-sp2_M_contig3011) or (predicted_A_nodosum_M_contig2161_11_1_vs_Ecto-sp2_M_contig3011) or (predicted_E_siliculosus_1a_M_contig62_14286_1_vs_Ecto-sp2_M_contig3011) or (predicted_F_serratus_M_contig1061_614_1_vs_Ecto-sp2_M_contig3011) or (predicted_P_lacustris_contig1162_1248_1_vs_Ecto-sp2_M_contig3011) or (predicted_Ec_11_003080_2_vs_Ecto-sp2_M_contig3011) or (predicted_D_dichotoma_M_contig592_16786_1_vs_Ecto-sp2_M_contig3011) or (predicted_C_okamuranus_00203_vs_Ecto-sp2_M_contig3011) or (predicted_F_serratus_M_contig882_20192_1_vs_Ecto-sp2_M_contig3011) or (predicted_C_tenellus_contig2552_1_1_vs_Ecto-sp2_M_contig3011) or (predicted_Ec_11_003080_1_vs_Ecto-sp2_M_contig3011) or (predicted_D_herbacea_M_contig2_4988_1_vs_Ecto-sp2_M_contig3011) or (predicted_S_firma_M_contig1079_756_1_vs_Ecto-sp2_M_contig3011) or (predicted_S_ischiensis_contig3_9461_1_vs_Ecto-sp2_M_contig3011) or (predicted_EsuBft315_6_vs_Ecto-sp2_M_contig3011) or (predicted_Ecto_sp3_F_contig4312_11317_1_vs_Ecto-sp2_M_contig3011) or (predicted_UNPIN0088CG0400_vs_Ecto-sp2_M_contig3011) or (predicted_C_linearis_contig77_15277_1_vs_Ecto-sp2_M_contig3011) or (predicted_S_promiscuus_M_contig10_1212_1_vs_Ecto-sp2_M_contig3011) or (predicted_P_littoralis_Contig180_101_2_vs_Ecto-sp2_M_contig3011) or (predicted_Ecto_sp6_S_contig49_13071_1_vs_Ecto-sp2_M_contig3011) or (predicted_SJ08749_vs_Ecto-sp2_M_contig3011) or (predicted_S_polyschides_M_contig917_18976_1_vs_Ecto-sp2_M_contig3011) or (predicted_Ecto_sp13_S_contig3084_10536_1_vs_Ecto-sp2_M_contig3011)

7. Pyruvate:carbon-dioxide ligase (ADP-forming)
   pyruvate + hydrogencarbonate + ATP => H+ + oxaloacetate + ADP + phosphate  (cytosol)
   Genes: (Ecto_sp2_M_contig9609_16511_1) or (Ecto_sp2_M_contig11713_1298_1)

Genes: Ecto_sp2_M_contig13590_2548_1, Ecto_sp2_M_contig5824_12534_1, Ecto_sp2_M_contig7196_14202_1, Ecto_sp2_M_contig680_13780_1, Ecto_sp2_M_contig8322_15314_1, Ecto_sp2_M_contig2545_7079_1, predicted_P_fluviatile_contig8_14676_1_vs_Ecto-sp2_M_contig3011, predicted_E_fasciculatus_M_contig413_12783_1_vs_Ecto-sp2_M_contig3011, predicted_F_mitchelliae_contig2477_6592_1_vs_Ecto-sp2_M_contig3011, predicted_gene_320262_vs_Ecto-sp2_M_contig3011, predicted_Ecto_sp5_F_contig1445_2801_1_vs_Ecto-sp2_M_contig3011, predicted_M_clavaeformis_F_contig2737_8984_1_vs_Ecto-sp2_M_contig3011, predicted_E_crouaniorum_2c_M_contig5_14032_1_vs_Ecto-sp2_M_contig3011, predicted_A_nodosum_M_contig2161_11_1_vs_Ecto-sp2_M_contig3011, predicted_E_siliculosus_1a_M_contig62_14286_1_vs_Ecto-sp2_M_contig3011, predicted_F_serratus_M_contig1061_614_1_vs_Ecto-sp2_M_contig3011, predicted_P_lacustris_contig1162_1248_1_vs_Ecto-sp2_M_contig3011, predicted_Ec_11_003080_2_vs_Ecto-sp2_M_contig3011, predicted_D_dichotoma_M_contig592_16786_1_vs_Ecto-sp2_M_contig3011, predicted_C_okamuranus_00203_vs_Ecto-sp2_M_contig3011, predicted_F_serratus_M_contig882_20192_1_vs_Ecto-sp2_M_contig3011, predicted_C_tenellus_contig2552_1_1_vs_Ecto-sp2_M_contig3011, predicted_Ec_11_003080_1_vs_Ecto-sp2_M_contig3011, predicted_D_herbacea_M_contig2_4988_1_vs_Ecto-sp2_M_contig3011, predicted_S_firma_M_contig1079_756_1_vs_Ecto-sp2_M_contig3011, predicted_S_ischiensis_contig3_9461_1_vs_Ecto-sp2_M_contig3011, predicted_EsuBft315_6_vs_Ecto-sp2_M_contig3011, predicted_Ecto_sp3_F_contig4312_11317_1_vs_Ecto-sp2_M_contig3011, predicted_UNPIN0088CG0400_vs_Ecto-sp2_M_contig3011, predicted_C_linearis_contig77_15277_1_vs_Ecto-sp2_M_contig3011, predicted_S_promiscuus_M_contig10_1212_1_vs_Ecto-sp2_M_contig3011, predicted_P_littoralis_Contig180_101_2_vs_Ecto-sp2_M_contig3011, predicted_Ecto_sp6_S_contig49_13071_1_vs_Ecto-sp2_M_contig3011, predicted_SJ08749_vs_Ecto-sp2_M_contig3011, predicted_S_polyschides_M_contig917_18976_1_vs_Ecto-sp2_M_contig3011, predicted_Ecto_sp13_S_contig3084_10536_1_vs_Ecto-sp2_M_contig3011, Ecto_sp2_M_contig5349_11898_1, Ecto_sp2_M_contig249_6922_1, Ecto_sp2_M_contig852_15530_1, Ecto_sp2_M_contig2484_6907_1, Ecto_sp2_M_contig930_16236_1, Ecto_sp2_M_contig9609_16511_1, Ecto_sp2_M_contig11713_1298_1, Ecto_sp2_M_contig9335_16264_1, Ecto_sp2_M_contig2917_7918_1, Ecto_sp2_M_contig386_9688_1, Ecto_sp2_M_contig882_15804_1, Ecto_sp2_M_contig75_14526_1

Subsystem: reductive TCA cycle I